AGORA2 Streptococcus dysgalactiae subsp equisimilis RE378: Transport, extracellular (part 3 of 3)
Organism: Streptococcus dysgalactiae subsp equisimilis RE378
464 reactions and 138 genes.

304. beta-glucuronidase reaction product export N-Hydroxylated Phenacetin
   N-Hydroxylated Phenacetin [cytosol] → N-Hydroxylated Phenacetin [extracellular space]

305. O2 transport in via diffusion
   O2 [extracellular space] → O2 [cytosol]

306. transport of D-Glucuronate O-Desmethylepigalantamine Glucuronide
   O-Desmethylepigalantamine Glucuronide [extracellular space] → O-Desmethylepigalantamine Glucuronide [cytosol]
   Genes: 617121.3.1378_58.peg

307. beta-glucuronidase reaction product export O-Desmethylepigalantamine
   O-Desmethylepigalantamine [cytosol] → O-Desmethylepigalantamine [extracellular space]

308. transport of D-Glucuronate O-Desmethylgalantamine Glucuronide
   O-Desmethylgalantamine Glucuronide [extracellular space] → O-Desmethylgalantamine Glucuronide [cytosol]
   Genes: 617121.3.1378_58.peg

309. beta-glucuronidase reaction product export O-Desmethylgalantamine
   O-Desmethylgalantamine [cytosol] → O-Desmethylgalantamine [extracellular space]

310. transport of D-Glucuronate Etravarine Monohydroxylated Glucuronide (M7)
   Etravarine Monohydroxylated Glucuronide (M7) [extracellular space] → Etravarine Monohydroxylated Glucuronide (M7) [cytosol]
   Genes: 617121.3.1378_58.peg

311. beta-glucuronidase reaction product export Etravarine Monohydroxylated (M1  M2  M3)
   Etravarine Monohydroxylated (M1, M2, M3) [cytosol] → Etravarine Monohydroxylated (M1, M2, M3) [extracellular space]

312. transport of D-Glucuronate Phenobarbital O-Glucuronide
   Phenobarbital O-Glucuronide [extracellular space] → Phenobarbital O-Glucuronide [cytosol]
   Genes: 617121.3.1378_58.peg

313. beta-glucuronidase reaction product export P-Hydroxyphenobarbital
   P-Hydroxyphenobarbital [cytosol] → P-Hydroxyphenobarbital [extracellular space]

314. Lead (Pb+2) ABC transporter
   ATP [cytosol] + H2O [cytosol] + Lead [cytosol] → ADP [cytosol] + H+ [cytosol] + Lead [extracellular space] + phosphate [cytosol]
   Genes: GGS_RS07075

315. L-phenylalanine reversible transport via proton symport
   H+ [extracellular space] + L-phenylalanine [extracellular space] ⇌ H+ [cytosol] + L-phenylalanine [cytosol]

316. transport of D-Glucuronate 3-(3-hydroxyphenyl)propionate glucuronide
   3-(3-Hydroxyphenyl)Propionate Glucuronide [extracellular space] → 3-(3-Hydroxyphenyl)Propionate Glucuronide [cytosol]
   Genes: 617121.3.1378_58.peg

317. beta-glucuronidase reaction product export 3-(3-hydroxyphenyl)propionate
   p-hydroxyphenylpropionic acid [cytosol] → p-hydroxyphenylpropionic acid [extracellular space]

318. transport of D-Glucuronate Phenacetin Glucuronide
   Phenacetin Glucuronide [extracellular space] → Phenacetin Glucuronide [cytosol]
   Genes: 617121.3.1378_58.peg

319. phosphate transport via ABC system, EC 3.6.3.27
   ATP [cytosol] + H2O [cytosol] + phosphate [extracellular space] → ADP [cytosol] + H+ [cytosol] + 2 phosphate [cytosol]
   Genes: (GGS_RS05340 or GGS_RS02985 or GGS_RS05345) and (GGS_RS02980 or GGS_RS05350) and (GGS_RS05355 or GGS_RS02975) and (GGS_RS05360 or GGS_RS02970)

320. PIt7ir
   3 Sodium [extracellular space] + phosphate [extracellular space] → 3 Sodium [cytosol] + phosphate [cytosol]
   Genes: GGS_RS08310 or WP_037587229.1

321. Pantothenate transport via ECF transporter
   ATP [cytosol] + H2O [cytosol] + (R)-Pantothenate [extracellular space] → ADP [cytosol] + H+ [cytosol] + phosphate [cytosol] + (R)-Pantothenate [cytosol]
   Genes: 617121.3.1063.peg

322. transport of D-Glucuronate Probenecid Acyl Beta-D-Glucuronide
   Probenecid Acyl Beta-D-Glucuronide [extracellular space] → Probenecid Acyl Beta-D-Glucuronide [cytosol]
   Genes: 617121.3.1378_58.peg

323. beta-glucuronidase reaction product export Probenecid
   Probenecid [cytosol] → Probenecid [extracellular space]

324. transport of D-Glucuronate Prontosil Glucuronide
   Prontosil Glucuronide [extracellular space] → Prontosil Glucuronide [cytosol]
   Genes: 617121.3.1378_58.peg

325. beta-glucuronidase reaction product export Prontosil
   Prontosil [cytosol] → Prontosil [extracellular space]

326. transport of D-Glucuronate Propranolol Glucuronide
   Propranolol Glucuronide [extracellular space] → Propranolol Glucuronide [cytosol]
   Genes: 617121.3.1378_58.peg

327. beta-glucuronidase reaction product export Propranolol
   Propranolol [cytosol] → Propranolol [extracellular space]

328. L-proline transport via ABC system
   ATP [cytosol] + H2O [cytosol] + L-proline [extracellular space] → ADP [cytosol] + H+ [cytosol] + phosphate [cytosol] + L-proline [cytosol]
   Genes: GGS_RS04540 or GGS_RS04545

329. transport of D-Glucuronate Paroxetine Mii Glucuronide
   Paroxetine Mii Glucuronide [extracellular space] → Paroxetine Mii Glucuronide [cytosol]
   Genes: 617121.3.1378_58.peg

330. beta-glucuronidase reaction product export Paroxetine Mii
   Paroxetine Mii [cytosol] → Paroxetine Mii [extracellular space]

331. transport of D-Glucuronate Paroxetine Mi Glucuronide
   Paroxetine Mi Glucuronide [extracellular space] → Paroxetine Mi Glucuronide [cytosol]
   Genes: 617121.3.1378_58.peg

332. beta-glucuronidase reaction product export Paroxetine Mi
   Paroxetine Mi [cytosol] → Paroxetine Mi [extracellular space]

333. Putrescine-ABC transport, EC 3.6.3.31
   ATP [cytosol] + H2O [cytosol] + Putrescine [extracellular space] → ADP [cytosol] + H+ [cytosol] + phosphate [cytosol] + Putrescine [cytosol]
   Genes: unknown gene and GGS_RS04410 and GGS_RS04420 and unknown genes and GGS_RS04425 and GGS_RS04415

334. transport of D-Glucuronate pitavastatin-glucuronide
   pitavastatin-glucuronide [extracellular space] → pitavastatin-glucuronide [cytosol]
   Genes: 617121.3.1378_58.peg

335. beta-glucuronidase reaction product export pitavastatin
   pitavastatin [cytosol] → pitavastatin [extracellular space]

336. transport of D-Glucuronate pravastatin glucuronide
   pravastatin glucuronide [extracellular space] → pravastatin glucuronide [cytosol]
   Genes: 617121.3.1378_58.peg

337. beta-glucuronidase reaction product export pravastatin
   pravastatin [cytosol] → pravastatin [extracellular space]

338. Pyridoxine transport via ECF transporter
   ATP [cytosol] + H2O [cytosol] + Pyridoxine [extracellular space] → ADP [cytosol] + H+ [cytosol] + phosphate [cytosol] + Pyridoxine [cytosol]
   Genes: 617121.3.1043_17.peg

339. Ubiquinone-8 uptake via ABC transporter
   ATP [cytosol] + H2O [cytosol] + Ubiquinone-8 [extracellular space] → ADP [cytosol] + H+ [cytosol] + phosphate [cytosol] + Ubiquinone-8 [cytosol]

340. transport of D-Glucuronate Lactam N-Glucuronide Of R406
   Lactam N-Glucuronide Of R406 [extracellular space] → Lactam N-Glucuronide Of R406 [cytosol]
   Genes: 617121.3.1378_58.peg

341. beta-glucuronidase reaction product export R406
   R406 [cytosol] → R406 [extracellular space]

342. transport of D-Glucuronate Glucuronide R529
   Glucuronide R529 [extracellular space] → Glucuronide R529 [cytosol]
   Genes: 617121.3.1378_58.peg

343. beta-glucuronidase reaction product export R529
   R529 [cytosol] → R529 [extracellular space]

344. Transport of regorafenib-glucuronide
   regorafenib-N-ß-glucuronide [extracellular space] → regorafenib-N-ß-glucuronide [cytosol]
   Genes: 617121.3.1378_58.peg

345. beta-glucuronidase reaction product export regorafenib
   Regorafenib [cytosol] → Regorafenib [extracellular space]

346. transport of D-Glucuronate Repaglinide Acyl-Beta-D-Glucuronide
   Repaglinide Acyl-Beta-D-Glucuronide [extracellular space] → Repaglinide Acyl-Beta-D-Glucuronide [cytosol]
   Genes: 617121.3.1378_58.peg

347. beta-glucuronidase reaction product export Repaglinide
   Repaglinide [cytosol] → Repaglinide [extracellular space]

348. riboflavin transport in via proton symport reversible
   H+ [extracellular space] + Riboflavin [extracellular space] ⇌ H+ [cytosol] + Riboflavin [cytosol]
   Genes: GGS_RS02165

349. Riboflavin Transport (ATP Dependent)
   ATP [cytosol] + H2O [cytosol] + Riboflavin [extracellular space] → ADP [cytosol] + H+ [cytosol] + phosphate [cytosol] + Riboflavin [cytosol]
   Genes: 617121.3.404.peg

350. transport of D-Glucuronate SKF 104557 Carbamyl Glucuronide
   SKF 104557 Carbamyl Glucuronide [extracellular space] → SKF 104557 Carbamyl Glucuronide [cytosol]
   Genes: 617121.3.1378_58.peg

351. beta-glucuronidase reaction product export SKF 104557  (N-Despropyl Ropinirole)
   SKF 104557 (N-Despropyl Ropinirole) [cytosol] → SKF 104557 (N-Despropyl Ropinirole) [extracellular space]

352. transport of D-Glucuronate SKF 96990 Glucuronide
   SKF 96990 Glucuronide [extracellular space] → SKF 96990 Glucuronide [cytosol]
   Genes: 617121.3.1378_58.peg

353. beta-glucuronidase reaction product export SKF 96990
   SKF 96990 [cytosol] → SKF 96990 [extracellular space]

354. transport of D-Glucuronate SKF 89124 Glucuronide
   SKF 89124 Glucuronide [extracellular space] → SKF 89124 Glucuronide [cytosol]
   Genes: 617121.3.1378_58.peg

355. beta-glucuronidase reaction product export Hydroxy Ropinirole
   Hydroxy Ropinirole [cytosol] → Hydroxy Ropinirole [extracellular space]

356. transport of D-Glucuronate rosuvastatin-glucuronide
   rosuvastatin-glucuronide [extracellular space] → rosuvastatin-glucuronide [cytosol]
   Genes: 617121.3.1378_58.peg

357. beta-glucuronidase reaction product export rosuvastatin
   rosuvastatin [cytosol] → rosuvastatin [extracellular space]

358. transport of D-Glucuronate R-6-Hydroxywarfarin Glucuronate
   R-6-Hydroxywarfarin Glucuronate [extracellular space] → R-6-Hydroxywarfarin Glucuronate [cytosol]
   Genes: 617121.3.1378_58.peg

359. beta-glucuronidase reaction product export R-6-Hydroxywarfarin
   R-6-Hydroxywarfarin [cytosol] → R-6-Hydroxywarfarin [extracellular space]

360. transport of D-Glucuronate R-7-Hydroxy Warfarin Glucuronate
   R-7-Hydroxy Warfarin Glucuronate [extracellular space] → R-7-Hydroxy Warfarin Glucuronate [cytosol]
   Genes: 617121.3.1378_58.peg

361. beta-glucuronidase reaction product export R-7-Hydroxywarfarin
   R-7-Hydroxywarfarin [cytosol] → R-7-Hydroxywarfarin [extracellular space]

362. transport of D-Glucuronate R-8-Hydroxywarfarin Glucuronate
   R-8-Hydroxywarfarin Glucuronate [extracellular space] → R-8-Hydroxywarfarin Glucuronate [cytosol]
   Genes: 617121.3.1378_58.peg

363. beta-glucuronidase reaction product export R-8-Hydroxywarfarin
   R-8-Hydroxywarfarin [cytosol] → R-8-Hydroxywarfarin [extracellular space]

364. salicin transport via PEP:Pyr PTS
   Phosphoenolpyruvate [cytosol] + Salicin [extracellular space] → Pyruvate [cytosol] + Salicin 6-phosphate [cytosol]
   Genes: unknown gene and GGS_RS02925 and GGS_RS06825 and GGS_RS02925 and GGS_RS02925

365. D sorbitol transport via PEPPyr PTS
   Phosphoenolpyruvate [cytosol] + D-glucitol [extracellular space] → Pyruvate [cytosol] + D-Sorbitol 6-phosphate [cytosol]
   Genes: unknown genes and GGS_RS06825

366. beta-glucuronidase reaction product export Sb-611855 (Intermediate Of M3)
   Sb-611855 (Intermediate Of M3) [cytosol] → Sb-611855 (Intermediate Of M3) [extracellular space]

367. beta-glucuronidase reaction product export Sb_Y (Intermediate Of M4)
   Sb_Y (Intermediate Of M4) [cytosol] → Sb_Y (Intermediate Of M4) [extracellular space]

368. transport of D-Glucuronate SCH 488128
   SCH 488128 [extracellular space] → SCH 488128 [cytosol]
   Genes: 617121.3.1378_58.peg

369. transport of D-Glucuronate SCH 57871 Glucuronide
   SCH 57871 Glucuronide [extracellular space] → SCH 57871 Glucuronide [cytosol]
   Genes: 617121.3.1378_58.peg

370. beta-glucuronidase reaction product export SCH 57871
   SCH 57871 [cytosol] → SCH 57871 [extracellular space]

371. L-serine reversible transport via proton symport
   H+ [extracellular space] + L-serine [extracellular space] ⇌ H+ [cytosol] + L-serine [cytosol]

372. transport of D-Glucuronate Nw 1689 Acyl Glucuronide
   Nw 1689 Acyl Glucuronide [extracellular space] → Nw 1689 Acyl Glucuronide [cytosol]
   Genes: 617121.3.1378_58.peg

373. beta-glucuronidase reaction product export Nw 1689 (N-Dealkylated Safinamide)
   Nw 1689 (N-Dealkylated Safinamide) [cytosol] → Nw 1689 (N-Dealkylated Safinamide) [extracellular space]

374. transport of D-Glucuronate Sulfathiazole Glucuronide
   Sulfathiazole Glucuronide [extracellular space] → Sulfathiazole Glucuronide [cytosol]
   Genes: 617121.3.1378_58.peg

375. beta-glucuronidase reaction product export Sulfathiazole
   Sulfathiazole [cytosol] → Sulfathiazole [extracellular space]

376. Siroheme transport via ABC system
   ATP [cytosol] + H2O [cytosol] + Siroheme [extracellular space] → ADP [cytosol] + H+ [cytosol] + phosphate [cytosol] + Siroheme [cytosol]

377. transport of D-Glucuronate simvastatin-acyl-glucuronide
   simvastatin-acyl-glucuronide [extracellular space] → simvastatin-acyl-glucuronide [cytosol]
   Genes: 617121.3.1378_58.peg

378. transport of D-Glucuronate 2-Sulfamoylacetylphenol Glucuronide
   2-Sulfamoylacetylphenol Glucuronide [extracellular space] → 2-Sulfamoylacetylphenol Glucuronide [cytosol]
   Genes: 617121.3.1378_58.peg

379. beta-glucuronidase reaction product export 2-Sulfamoylacetylphenol
   2-Sulfamoylacetylphenol [cytosol] → 2-Sulfamoylacetylphenol [extracellular space]

380. beta-glucuronidase reaction product export simvastatin dihydroxy acid form
   simvastatin dihydroxy acid form [cytosol] → simvastatin dihydroxy acid form [extracellular space]

381. transport of D-Glucuronate SN38 glucuronide
   SN38 glucuronide [extracellular space] → SN38 glucuronide [cytosol]
   Genes: 617121.3.1378_58.peg

382. beta-glucuronidase reaction product export SN-38 (active metabolite of irinotecan)
   SN-38 [cytosol] → SN-38 [extracellular space]

383. sulfate transport in via proton symport
   H+ [extracellular space] + sulfate [extracellular space] ⇌ H+ [cytosol] + sulfate [cytosol]

384. spermidine transport via ABC system, EC 3.6.3.31
   ATP [cytosol] + H2O [cytosol] + Spermidine [extracellular space] → ADP [cytosol] + H+ [cytosol] + phosphate [cytosol] + Spermidine [cytosol]
   Genes: GGS_RS04415 and unknown genes and GGS_RS04425 and GGS_RS04420 and GGS_RS04410 and unknown gene

385. transport of D-Glucuronate Sulfinpyrazone Glucuronide
   Sulfinpyrazone Glucuronide [extracellular space] → Sulfinpyrazone Glucuronide [cytosol]
   Genes: 617121.3.1378_58.peg

386. transport of D-Glucuronate Sulfinpyrazone Sulfone Glucuronide
   Sulfinpyrazone Sulfone Glucuronide [extracellular space] → Sulfinpyrazone Sulfone Glucuronide [cytosol]
   Genes: 617121.3.1378_58.peg

387. beta-glucuronidase reaction product export Sulfinpyrazone Sulfone
   Sulfinpyrazone Sulfone [cytosol] → Sulfinpyrazone Sulfone [extracellular space]

388. beta-glucuronidase reaction product export Sulfinpyrazone
   Sulfinpyrazone [cytosol] → Sulfinpyrazone [extracellular space]

389. transport of D-Glucuronate Sitagliptin M3 (Ether Glucuronide Conjugate Of A Hydroxylated Derivative)
   Sitagliptin M3 (Ether Glucuronide Conjugate Of A Hydroxylated Derivative) [extracellular space] → Sitagliptin M3 (Ether Glucuronide Conjugate Of A Hydroxylated Derivative) [cytosol]
   Genes: 617121.3.1378_58.peg

390. transport of D-Glucuronate Sitagliptin M4 (N-Carbomyl Glucuronide Conjugate)
   Sitagliptin M4 (N-Carbomyl Glucuronide Conjugate) [extracellular space] → Sitagliptin M4 (N-Carbomyl Glucuronide Conjugate) [cytosol]
   Genes: 617121.3.1378_58.peg

391. beta-glucuronidase reaction product export Sitagliptin
   Sitagliptin [cytosol] → Sitagliptin [extracellular space]

392. Succinate transport via diffusion
   Succinate [cytosol] ⇌ Succinate [extracellular space]

393. sucrose transport via PEP:Pyr PTS, EC 2.7.1.69
   Phosphoenolpyruvate [cytosol] + Sucrose [extracellular space] → Pyruvate [cytosol] + Sucrose 6-phosphate [cytosol]
   Genes: GGS_RS08875 and GGS_RS06825 and GGS_RS08875 and unknown gene

394. transport of D-Glucuronate S-4-Hydroxywarfarin Glucuronate
   S-4-Hydroxywarfarin Glucuronate [extracellular space] → S-4-Hydroxywarfarin Glucuronate [cytosol]
   Genes: 617121.3.1378_58.peg

395. beta-glucuronidase reaction product export S-4-Hydroxywarfarin
   S-4-Hydroxywarfarin [cytosol] → S-4-Hydroxywarfarin [extracellular space]

396. transport of D-Glucuronate S-6-Hydroxywarfarin Glucuronate
   S-6-Hydroxywarfarin Glucuronate [extracellular space] → S-6-Hydroxywarfarin Glucuronate [cytosol]
   Genes: 617121.3.1378_58.peg

397. beta-glucuronidase reaction product export S-6-Hydroxywarfarin
   S-6-Hydroxywarfarin [cytosol] → S-6-Hydroxywarfarin [extracellular space]

398. transport of D-Glucuronate N-(2-Methyl-3-Chlorophenyl)-Anthranilic Acid
   N-(2-Methyl-3-Chlorophenyl)-Anthranilic Acid [extracellular space] → N-(2-Methyl-3-Chlorophenyl)-Anthranilic Acid [cytosol]
   Genes: 617121.3.1378_58.peg

399. transport of D-Glucuronate Troglitazone Glucuronide
   Troglitazone Glucuronide [extracellular space] → Troglitazone Glucuronide [cytosol]
   Genes: 617121.3.1378_58.peg

400. beta-glucuronidase reaction product export Troglitazone
   Troglitazone [cytosol] → Troglitazone [extracellular space]

401. thiamine transport via ABC system
   ATP [cytosol] + H2O [cytosol] + Thiamin [extracellular space] → ADP [cytosol] + H+ [cytosol] + phosphate [cytosol] + Thiamin [cytosol]
   Genes: 617121.3.602.peg

402. beta-glucuronidase reaction product export thiomethyl-sulphoxide-conjugate-acetaminophen
   thiomethyl-sulphoxide-conjugate-acetaminophen [cytosol] → thiomethyl-sulphoxide-conjugate-acetaminophen [extracellular space]

403. beta-glucuronidase reaction product export Tolfenamic Acid 1A
   Tolfenamic Acid 1A [cytosol] → Tolfenamic Acid 1A [extracellular space]

404. beta-glucuronidase reaction product export Tolfenamic Acid 1B
   Tolfenamic Acid 1B [cytosol] → Tolfenamic Acid 1B [extracellular space]

405. beta-glucuronidase reaction product export Tolfenamic Acid 1X
   Tolfenamic Acid 1X [cytosol] → Tolfenamic Acid 1X [extracellular space]

406. beta-glucuronidase reaction product export Tolfenamic Acid 2A
   Tolfenamic Acid 2A [cytosol] → Tolfenamic Acid 2A [extracellular space]

407. beta-glucuronidase reaction product export Tolfenamic Acid 2
   Tolfenamic Acid 2 [cytosol] → Tolfenamic Acid 2 [extracellular space]

408. beta-glucuronidase reaction product export Tolfenamic Acid 3
   Tolfenamic Acid 3 [cytosol] → Tolfenamic Acid 3 [extracellular space]

409. beta-glucuronidase reaction product export Tolfenamic Acid 4
   Tolfenamic Acid 4 [cytosol] → Tolfenamic Acid 4 [extracellular space]

410. transport of D-Glucuronate N-(2-Hydroxymethyl-3-Chlorophenyl)-Anthranilic Acid
   N-(2-Hydroxymethyl-3-Chlorophenyl)-Anthranilic Acid [extracellular space] → N-(2-Hydroxymethyl-3-Chlorophenyl)-Anthranilic Acid [cytosol]
   Genes: 617121.3.1378_58.peg

411. transport of D-Glucuronate N-(2-Hydroxymethyl-3-Chloro-4-Hydroxyphenyl)-Anthranilic Acid
   N-(2-Hydroxymethyl-3-Chloro-4-Hydroxyphenyl)-Anthranilic Acid [extracellular space] → N-(2-Hydroxymethyl-3-Chloro-4-Hydroxyphenyl)-Anthranilic Acid [cytosol]
   Genes: 617121.3.1378_58.peg

412. transport of D-Glucuronate N-(2-Formyl-3-Chlorophenyl) Anthranilic Acid
   N-(2-Formyl-3-Chlorophenyl) Anthranilic Acid [extracellular space] → N-(2-Formyl-3-Chlorophenyl) Anthranilic Acid [cytosol]
   Genes: 617121.3.1378_58.peg

413. transport of D-Glucuronate Tolfenamic Acid M4A
   Tolfenamic Acid M4A [extracellular space] → Tolfenamic Acid M4A [cytosol]
   Genes: 617121.3.1378_58.peg

414. transport of D-Glucuronate N-(2-Methyl-3- Chloro-4-Hydroxyphenyl)-Anthranilic Acid
   N-(2-Methyl-3- Chloro-4-Hydroxyphenyl)-Anthranilic Acid [extracellular space] → N-(2-Methyl-3- Chloro-4-Hydroxyphenyl)-Anthranilic Acid [cytosol]
   Genes: 617121.3.1378_58.peg

415. transport of D-Glucuronate Tolfenamic Acid M5A
   Tolfenamic Acid M5A [extracellular space] → Tolfenamic Acid M5A [cytosol]
   Genes: 617121.3.1378_58.peg

416. transport of D-Glucuronate Tolfenamic Acid M5B
   Tolfenamic Acid M5B [extracellular space] → Tolfenamic Acid M5B [cytosol]
   Genes: 617121.3.1378_58.peg

417. transport of D-Glucuronate N-(2-Carboxy-3-Chlorophenyl)-Anthranilic Acid
   N-(2-Carboxy-3-Chlorophenyl)-Anthranilic Acid [extracellular space] → N-(2-Carboxy-3-Chlorophenyl)-Anthranilic Acid [cytosol]
   Genes: 617121.3.1378_58.peg

418. transport of D-Glucuronate N-(2-Methyl-3-Chloro-4-Metoxyphenyl)-Anthranilic Acid
   N-(2-Methyl-3-Chloro-4-Metoxyphenyl)-Anthranilic Acid [extracellular space] → N-(2-Methyl-3-Chloro-4-Metoxyphenyl)-Anthranilic Acid [cytosol]
   Genes: 617121.3.1378_58.peg

419. beta-glucuronidase reaction product export Tolfenamic Acid
   Tolfenamic Acid [cytosol] → Tolfenamic Acid [extracellular space]

420. transport of D-Glucuronate Telmisartan Glucuronide
   Telmisartan Glucuronide [extracellular space] → Telmisartan Glucuronide [cytosol]
   Genes: 617121.3.1378_58.peg

421. beta-glucuronidase reaction product export Telmisartan
   Telmisartan [cytosol] → Telmisartan [extracellular space]

422. beta-glucuronidase reaction product export thiomethyl-conjugate-acetaminophen
   thiomethyl-conjugate-acetaminophen [cytosol] → thiomethyl-conjugate-acetaminophen [extracellular space]

423. Trimethylamine transport via proton symport, reversible
   H+ [extracellular space] + trimethylamine [extracellular space] ⇌ H+ [cytosol] + trimethylamine [cytosol]

424. transport of D-Glucuronate Tolcapone N-Acetyl Amino Glucuronide
   Tolcapone N-Acetyl Amino Glucuronide [extracellular space] → Tolcapone N-Acetyl Amino Glucuronide [cytosol]
   Genes: 617121.3.1378_58.peg

425. beta-glucuronidase reaction product export Tolcapone N-Acetyl Amino Metabolite
   Tolcapone N-Acetyl Amino Metabolite [cytosol] → Tolcapone N-Acetyl Amino Metabolite [extracellular space]

426. transport of D-Glucuronate Tolcapone Amine Glucuronide
   Tolcapone Amine Glucuronide [extracellular space] → Tolcapone Amine Glucuronide [cytosol]
   Genes: 617121.3.1378_58.peg

427. beta-glucuronidase reaction product export Tolcapone Amine Derivative
   Tolcapone Amine Derivative [cytosol] → Tolcapone Amine Derivative [extracellular space]

428. transport of D-Glucuronate Tolcapone 3-Beta-D-Glucuronide
   Tolcapone 3-Beta-D-Glucuronide [extracellular space] → Tolcapone 3-Beta-D-Glucuronide [cytosol]
   Genes: 617121.3.1378_58.peg

429. beta-glucuronidase reaction product export Tolcapone?è
   Tolcapone [cytosol] → Tolcapone [extracellular space]

430. beta-glucuronidase reaction product export Tempol Hydroxylamine
   Tempol Hydroxylamine [cytosol] → Tempol Hydroxylamine [extracellular space]

431. transport of D-Glucuronate Tempol 1-O-Glucuronide And 4-O-Glucoside
   Tempol 1-O-Glucuronide And 4-O-Glucoside [extracellular space] → Tempol 1-O-Glucuronide And 4-O-Glucoside [cytosol]
   Genes: 617121.3.1378_58.peg

432. transport of D-Glucuronate Tempol 4-O-Glucuronide
   Tempol 4-O-Glucuronide [extracellular space] → Tempol 4-O-Glucuronide [cytosol]
   Genes: 617121.3.1378_58.peg

433. beta-glucuronidase reaction product export Tempol 4-O-Glucoside
   Tempol 4-O-Glucoside [cytosol] → Tempol 4-O-Glucoside [extracellular space]

434. trehalose transport via PEP:Pyr PTS, EC 2.7.1.69
   Phosphoenolpyruvate [cytosol] + Trehalose [extracellular space] → Pyruvate [cytosol] + alpha,alpha-Trehalose 6-phosphate [cytosol]
   Genes: unknown gene and GGS_RS10025 and GGS_RS10025 and GGS_RS06825

435. L-tryptophan reversible transport via proton symport
   H+ [extracellular space] + L-tryptophan [extracellular space] ⇌ H+ [cytosol] + L-tryptophan [cytosol]

436. transport of D-Glucuronate thiomethyl-sulphoxide-acetaminophen-glucuronide
   thiomethyl-sulphoxide-acetaminophen-glucuronide [extracellular space] → thiomethyl-sulphoxide-acetaminophen-glucuronide [cytosol]
   Genes: 617121.3.1378_58.peg

437. L-tyrosine reversible transport via proton symport
   H+ [extracellular space] + L-tyrosine [extracellular space] ⇌ H+ [cytosol] + L-tyrosine [cytosol]

438. uracil transport in via proton symport
   H+ [extracellular space] + uracil [extracellular space] → H+ [cytosol] + uracil [cytosol]
   Genes: GGS_RS03990

439. L-valine transport via ABC system
   ATP [cytosol] + H2O [cytosol] + L-valine [extracellular space] → ADP [cytosol] + H+ [cytosol] + phosphate [cytosol] + L-valine [cytosol]
   Genes: 617121.3.423_22.peg or 617121.3.424_23.peg or 617121.3.425_26.peg or 617121.3.426_25.peg or 617121.3.427_24.peg

440. L-valine reversible transport via proton symport
   H+ [extracellular space] + L-valine [extracellular space] ⇌ H+ [cytosol] + L-valine [cytosol]
   Genes: GGS_RS01975

441. L-Valine Transport in via Sodium Symport
   Sodium [extracellular space] + L-valine [extracellular space] → Sodium [cytosol] + L-valine [cytosol]
   Genes: 617121.3.365_27.peg or 617121.3.458_27.peg or 617121.3.459_27.peg

442. xanthine transport in via proton symport
   H+ [extracellular space] + Xanthine [extracellular space] → H+ [cytosol] + Xanthine [cytosol]
   Genes: 617121.3.918.peg

443. Transport of estriol-16-glucuronide
   16-Glucuronide-estriol [extracellular space] → 16-Glucuronide-estriol [cytosol]
   Genes: 617121.3.1378_58.peg

444. Major Facilitator(MFS) TCDB:2.A.1.14.6
   Chloride [extracellular space] ⇌ Chloride [cytosol]
   Genes: GGS_RS06850 or WP_015017188.1 or GGS_RS03505

445. 7-Aminoclonazepam transport, reversible, hypothetical reaction
   7-Aminoclonazepam [extracellular space] ⇌ 7-Aminoclonazepam [cytosol]

446. 7-Amino Nitrozepam transport, reversible, hypothetical reaction
   7-Amino Nitrozepam [extracellular space] ⇌ 7-Amino Nitrozepam [cytosol]

447. Clonazepam transport, reversible, hypothetical reaction
   Clonazepam [extracellular space] ⇌ Clonazepam [cytosol]

448. Transport of 1,4-Dihydroxy-2-naphthoate, hypothetical reaction
   1,4-Dihydroxy-2-naphthoate [extracellular space] ⇌ 1,4-Dihydroxy-2-naphthoate [cytosol]

449. Nitrosochloramphenicol transport, reversible, hypothetical reaction
   Nitrosochloramphenicol [extracellular space] ⇌ Nitrosochloramphenicol [cytosol]

450. Nitrazepam transport, reversible, hypothetical reaction
   Nitrazepam, Benzalin, Neozepam [extracellular space] ⇌ Nitrazepam, Benzalin, Neozepam [cytosol]

451. beta-glucuronidase reaction product export Chloramphenicol
   Chloramphenicol [cytosol] → Chloramphenicol [extracellular space]

452. Chloramphenicol transport, reversible, hypothetical reaction
   Chloramphenicol [extracellular space] ⇌ Chloramphenicol [cytosol]

453. Copper transport via ABC system, EC 3.6.3.4
   ATP [cytosol] + Cu2+ [extracellular space] + H2O [cytosol] → ADP [cytosol] + Cu2+ [cytosol] + H+ [cytosol] + phosphate [cytosol]
   Genes: WP_015016651.1 or GGS_RS07075 or GGS_RS08385 or WP_042357978.1

454. Copper export via ATPase, EC 3.6.3, 3.6.3.4
   ATP [cytosol] + Cu2+ [cytosol] + H2O [cytosol] → ADP [cytosol] + Cu2+ [extracellular space] + H+ [cytosol] + phosphate [cytosol]
   Genes: WP_015016651.1 or GGS_RS07075 or WP_042357978.1 or GGS_RS08385

455. transport of D-Glucuronate Hesperetin 3-O-Glucuronide (Aglycone Of Hesperidin)
   Hesperetin 3-O-Glucuronide (Aglycone Of Hesperidin) [extracellular space] → Hesperetin 3-O-Glucuronide (Aglycone Of Hesperidin) [cytosol]
   Genes: 617121.3.1378_58.peg

456. beta-glucuronidase reaction product export Hesperetin 3-O-Glucuronide (Aglycone Of Hesperidin)
   Hesperetin 3-O-Glucuronide (Aglycone Of Hesperidin) [cytosol] → Hesperetin 3-O-Glucuronide (Aglycone Of Hesperidin) [extracellular space]

457. transport of D-Glucuronate Hesperetin 7-O-Glucuronide (Aglycone Of Hesperidin)
   Hesperetin 7-O-Glucuronide (Aglycone Of Hesperidin) [extracellular space] → Hesperetin 7-O-Glucuronide (Aglycone Of Hesperidin) [cytosol]
   Genes: 617121.3.1378_58.peg

458. beta-glucuronidase reaction product export Hesperetin 7-O-Glucuronide (Aglycone Of Hesperidin)
   Hesperetin 7-O-Glucuronide (Aglycone Of Hesperidin) [cytosol] → Hesperetin 7-O-Glucuronide (Aglycone Of Hesperidin) [extracellular space]

459. magnesium transport via ABC system, EC 3.6.3.2
   ATP [cytosol] + H2O [cytosol] + magnesium [extracellular space] → ADP [cytosol] + H+ [cytosol] + magnesium [cytosol] + phosphate [cytosol]

460. magnesium transport in/out via permease (no H+)
   magnesium [cytosol] ⇌ magnesium [extracellular space]
   Genes: (I6H74_RS04535 or WP_003059456.1) or (GGS_RS07495 or GGS_RS08920 or GGS_RS06340)

461. D-ribose transport out via ABC system
   ATP [cytosol] + H2O [cytosol] + D-ribose [cytosol] → ADP [cytosol] + H+ [cytosol] + phosphate [cytosol] + D-ribose [extracellular space]
   Genes: GGS_RS07380 and GGS_RS07370 and unknown gene and GGS_RS07375

462. D-ribose transport via ABC system, EC 3.6.3.17
   ATP [cytosol] + H2O [cytosol] + D-ribose [extracellular space] → ADP [cytosol] + H+ [cytosol] + phosphate [cytosol] + D-ribose [cytosol]
   Genes: GGS_RS07375 and unknown gene and GGS_RS07370 and GGS_RS07380

463. transport of D-Glucuronate N-(2-Methyl-3-Chloro-5-Hydroxyphenyl)-Anthranilic Acid
   N-(2-Methyl-3-Chloro-5-Hydroxyphenyl)-Anthranilic Acid [extracellular space] → N-(2-Methyl-3-Chloro-5-Hydroxyphenyl)-Anthranilic Acid [cytosol]
   Genes: 617121.3.1378_58.peg

464. beta-glucuronidase reaction product export N-(2-Methyl-3-Chloro-5-Hydroxyphenyl)-Anthranilic Acid
   N-(2-Methyl-3-Chloro-5-Hydroxyphenyl)-Anthranilic Acid [cytosol] → N-(2-Methyl-3-Chloro-5-Hydroxyphenyl)-Anthranilic Acid [extracellular space]